Acidaminococcus fermentans DSM 20731 (complicatedZ/CGP): Galactose metabolism
Organism: Acidaminococcus fermentans DSM 20731
33 reactions and 14 genes.
The model file names no subsystems; reactions are grouped by the subsystem or pathway that their identifiers have in BiGG, VMH, KEGG or MetaCyc, so a group may be only a fragment of its pathway.

reaction | equation | compartment | EC | gene rule | PMID
KHK3: Ketohexokinase (D-Tagatose) | ATP + D-tagatose => ADP + H+ + D-Tagatose 1-phosphate | cytosol | - | - | -
GALK: Galactokinase | ATP + D-Galactose => ADP + D-galactopyranose 1-phosphate + H+ | cytosol | 2.7.1.6 | g.210980.CDS.1383 | -
GALT_forward: Galactose-1-Phosphate Uridylyltransferase | D-galactopyranose 1-phosphate + H+ + UTP => Diphosphate + UDP-D-galactose(2-) | cytosol | 2.7.7.10, 2.7.7.64 | g.210980.CDS.1310 | -
UDPG4E_reverse: UDPglucose 4-Epimerase | UDP-D-galactose(2-) => UDPglucose | cytosol | 5.1.3.2 | g.2555.peg.1372 or g.2555.peg.64 | -
UDPG4E_forward: UDPglucose 4-Epimerase | UDPglucose => UDP-D-galactose(2-) | cytosol | 5.1.3.2 | g.2555.peg.1372 or g.2555.peg.64 | -
GALT_reverse: Galactose-1-Phosphate Uridylyltransferase | Diphosphate + UDP-D-galactose(2-) => D-galactopyranose 1-phosphate + H+ + UTP | cytosol | 2.7.7.10, 2.7.7.64 | g.210980.CDS.1310 | -
UGLT_forward: UDPglucose-Hexose-1-Phosphate Uridylyltransferase | D-galactopyranose 1-phosphate + UDPglucose => D-Glucose 1-phosphate + UDP-D-galactose(2-) | cytosol | 2.7.7.12 | - | -
UGLT_reverse: UDPglucose-Hexose-1-Phosphate Uridylyltransferase | D-Glucose 1-phosphate + UDP-D-galactose(2-) => D-galactopyranose 1-phosphate + UDPglucose | cytosol | 2.7.7.12 | - | -
r0612_forward: UTP:D-Tagatose 6-phosphate 1-phosphotransferase | D-Tagatose 6-phosphate + UTP => H+ + D-Tagatose 1,6-biphosphate + UDP | cytosol | - | EFDG_RS10595 | -
TGBPA_forward: Tagatose-bisphosphate aldolase | D-Tagatose 1,6-biphosphate => Dihydroxyacetone phosphate + Glyceraldehyde 3-phosphate | cytosol | 4.1.2.40 | - | -
TGBPA_reverse: Tagatose-bisphosphate aldolase | Dihydroxyacetone phosphate + Glyceraldehyde 3-phosphate => D-Tagatose 1,6-biphosphate | cytosol | 4.1.2.40 | - | -
r0612_reverse: UTP:D-Tagatose 6-phosphate 1-phosphotransferase | H+ + D-Tagatose 1,6-biphosphate + UDP => D-Tagatose 6-phosphate + UTP | cytosol | - | EFDG_RS10595 | -
GLTPD_reverse: Galactitol-1-phosphate dehydrogenase | H+ + NADH + D-Tagatose 6-phosphate => Galactitol 1-phosphate + NAD+ | cytosol | 1.1.1.251 | T370_RS0107860 | -
GLTPD_forward: Galactitol-1-phosphate dehydrogenase | Galactitol 1-phosphate + NAD+ => H+ + NADH + D-Tagatose 6-phosphate | cytosol | 1.1.1.251 | T370_RS0107860 | -
GAL6PI_reverse: galactose-6-phosphate isomerase | D-Tagatose 6-phosphate => 6-Phospho-D-galactose | cytosol | 5.3.1.26 | g.23271.CDS.1644 | -
GAL6PI_forward: galactose-6-phosphate isomerase | 6-Phospho-D-galactose => D-Tagatose 6-phosphate | cytosol | 5.3.1.26 | g.23271.CDS.1644 | -
6PGALSZ2i_reverse: 6-phospho-beta-galactosidase | 6-Phospho-D-galactose + beta D-glucose => H2O + Lactose 6-phosphate | cytosol | 3.2.1.85 | Bacillus_subtilis_B_1__.RAST.CDS.1871 | -
6PGALSZ2i_forward: 6-phospho-beta-galactosidase | H2O + Lactose 6-phosphate => 6-Phospho-D-galactose + beta D-glucose | cytosol | 3.2.1.85 | Bacillus_subtilis_B_1__.RAST.CDS.1871 | -
DDPGALA_reverse: 2-dehydro-3-deoxy-6-phosphogalactonate aldolase | Glyceraldehyde 3-phosphate + Pyruvate => 2-Dehydro-3-deoxy-D-galactonate 6-phosphate | cytosol | 4.1.2.21 | HMPREF0015_RS07175 or WP_004638638.1 | -
DDPGALA_forward: 2-dehydro-3-deoxy-6-phosphogalactonate aldolase | 2-Dehydro-3-deoxy-D-galactonate 6-phosphate => Glyceraldehyde 3-phosphate + Pyruvate | cytosol | 4.1.2.21 | HMPREF0015_RS07175 or WP_004638638.1 | -
RAFGH: Raffinose galactohydrolase | H2O + Raffinose => D-Galactose + Sucrose | cytosol | 3.2.1.22 | 349741.23.peg.1011 or 349741.23.peg.1401 | -
STYSGH_reverse: a-galactosidase (stachyose) | D-Galactose + Raffinose => H2O + Stachyose | cytosol | 3.2.1.22 | 349741.23.peg.1011 or 349741.23.peg.1401 | -
STYSGH_forward: a-galactosidase (stachyose) | H2O + Stachyose => D-Galactose + Raffinose | cytosol | 3.2.1.22 | 349741.23.peg.1011 or 349741.23.peg.1401 | -
MANA4_reverse: Alpha-galactosidase (EC 3.2.1.22) | D-Galactose + Melibiose => H2O + mannotriose (beta-1,4) | cytosol | 3.2.1.22 | 349741.23.peg.1011 or 349741.23.peg.1401 | -
STYSFH_reverse: Stachyose fructohydrolase | D-Fructose + mannotriose (beta-1,4) => H2O + Stachyose | cytosol | - | WP_019659729.1 | -
STYSFH_forward: Stachyose fructohydrolase | H2O + Stachyose => D-Fructose + mannotriose (beta-1,4) | cytosol | - | WP_019659729.1 | -
MANA4_forward: Alpha-galactosidase (EC 3.2.1.22) | H2O + mannotriose (beta-1,4) => D-Galactose + Melibiose | cytosol | 3.2.1.22 | 349741.23.peg.1011 or 349741.23.peg.1401 | -
GLHAH_forward: D-Galactono-1,4-lactone hydroxyacylhydrolase | gamma-D-Galactonolactone + H2O => D-Galactonate + H+ | cytosol | - | WP_004638152.1 | -
GLHAH_reverse: D-Galactono-1,4-lactone hydroxyacylhydrolase | D-Galactonate + H+ => gamma-D-Galactonolactone + H2O | cytosol | - | WP_004638152.1 | -
r0610_forward: CTP:D-Tagatose 6-Phosphate 1-Phosphotransferase | D-tagatofuranose 6-phosphate(2-) + CTP => D-tagatofuranose 1,6-bisphosphate(4-) + CDP + H+ | cytosol | - | EFDG_RS10595 | -
r0610_reverse: CTP:D-Tagatose 6-Phosphate 1-Phosphotransferase | D-tagatofuranose 1,6-bisphosphate(4-) + CDP + H+ => D-tagatofuranose 6-phosphate(2-) + CTP | cytosol | - | EFDG_RS10595 | -
r0611_forward: ITP:D-Tagatose 6-Phosphate 1-Phosphotransferase | D-tagatofuranose 6-phosphate(2-) + ITP(3-) => D-tagatofuranose 1,6-bisphosphate(4-) + H+ + IDP(3-) | cytosol | - | EFDG_RS10595 | -
r0611_reverse: ITP:D-Tagatose 6-Phosphate 1-Phosphotransferase | D-tagatofuranose 1,6-bisphosphate(4-) + H+ + IDP(3-) => D-tagatofuranose 6-phosphate(2-) + ITP(3-) | cytosol | - | EFDG_RS10595 | -

Genes: g.210980.CDS.1383, 349741.23.peg.1011, 349741.23.peg.1401, T370_RS0107860, g.2555.peg.1372, g.2555.peg.64, HMPREF0015_RS07175, WP_004638638.1, g.23271.CDS.1644, g.210980.CDS.1310, WP_004638152.1, WP_019659729.1, EFDG_RS10595, Bacillus_subtilis_B_1__.RAST.CDS.1871